Galactose metabolism in Limosilactobacillus reuteri
Subsystem of Lactobacillus reuteri strain 114g (Tjmoutinho/Lactobacillus), a genome-scale metabolic model of Limosilactobacillus reuteri. It holds 15 reactions and 10 genes.
The model file names no subsystems; reactions are grouped by the subsystem or pathway that their identifiers have in BiGG, VMH, KEGG or MetaCyc, so a group may be only a fragment of its pathway.

1. UDPglucose 4-epimerase (rxn00214_c), EC 5.1.3.2
   UDP-glucose <=> UDP-galactose  (cytosol)
   Genes: 1598_._326_._peg_._476

2. UDP-D-galactopyranose furanomutase (rxn00358_c), EC 5.4.99.9
   UDP-galactose <=> UDP-D-galacto-1,4-furanose  (cytosol)
   Genes: 1598_._326_._peg_._289

3. UTP:alpha-D-galactose-1-phosphate uridylyltransferase (rxn00355_c), EC 2.7.7.10
   UTP + D-Galactose 1-phosphate <=> PPi + UDP-galactose  (cytosol)
   Genes: 1598_._326_._peg_._799

4. D-Galactose 6-phosphate ketol-isomerase (rxn02318_c), EC 5.3.1.26
   6-Phospho-D-galactose <=> D-Tagatose 6-phosphate  (cytosol)
   Genes: 1598_._326_._peg_._1482

5. UTP:D-Tagatose 6-phosphate 1-phosphotransferase (rxn02316_c), EC 2.7.1.11
   UTP + D-Tagatose 6-phosphate <=> UDP + H+ + D-Tagatose 1,6-biphosphate  (cytosol)
   Genes: 1598_._326_._peg_._1262 or 1598_._326_._peg_._437

6. CTP:D-Tagatose 6-phosphate 1-phosphotransferase (rxn02315_c), EC 2.7.1.11
   CTP + D-Tagatose 6-phosphate <=> H+ + CDP + D-Tagatose 1,6-biphosphate  (cytosol)
   Genes: 1598_._326_._peg_._1262 or 1598_._326_._peg_._437

7. ATP:D-tagatose-6-phosphate 1-phosphotransferase (rxn02314_c), EC 2.7.1.11, 2.7.1.144, 2.7.1.56
   ATP + D-Tagatose 6-phosphate <=> ADP + H+ + D-Tagatose 1,6-biphosphate  (cytosol)
   Genes: (1598_._326_._peg_._1262 or 1598_._326_._peg_._437) or 1598_._326_._peg_._800

8. ITP:D-Tagatose 6-phosphate 1-phosphotransferase (rxn02317_c), EC 2.7.1.11
   ITP + D-Tagatose 6-phosphate <=> H+ + IDP + D-Tagatose 1,6-biphosphate  (cytosol)
   Genes: 1598_._326_._peg_._1262 or 1598_._326_._peg_._437

9. a-galactosidase (stachyose) (rxn02596_c), EC 3.2.1.22
   H2O + Stachyose => Galactose + Melitose  (cytosol)
   Genes: 1598_._326_._peg_._2277

10. melibiose galactohydrolase (rxn00817_c), EC 3.2.1.22
   H2O + Melibiose <=> D-Glucose + Galactose  (cytosol)
   Genes: 1598_._326_._peg_._2277

11. ATP:D-galactose 1-phosphotransferase (rxn00808_c), EC 2.7.1.6
   ATP + Galactose <=> ADP + H+ + D-Galactose 1-phosphate  (cytosol)
   Genes: 1598_._326_._peg_._800

12. Raffinose galactohydrolase (rxn00818_c), EC 3.2.1.22
   H2O + Melitose => Sucrose + Galactose  (cytosol)
   Genes: 1598_._326_._peg_._2277

13. sucrose glucohydrolase (rxn00575_c), EC 3.2.1.10, 3.2.1.20, 3.2.1.48
   H2O + Sucrose => D-Glucose + D-Fructose  (cytosol)
   Genes: 1598_._326_._peg_._1130

14. 2-dehydro-3-deoxy-D-galactonate-6-phosphate D-glyceraldehyde-3-phosphate-lyase (pyruvate-forming) (rxn00783_c), EC 4.1.2.21, 4.1.2.55
   2-Dehydro-3-deoxy-D-galactonate 6-phosphate <=> Pyruvate + Glyceraldehyde3-phosphate  (cytosol)
   Genes: 1598_._326_._peg_._445

15. rxn03838 (rxn03838_c), EC 3.2.1.22
   H2O + Manninotriose => Galactose + Melibiose  (cytosol)
   Genes: 1598_._326_._peg_._2277

Genes: 1598_._326_._peg_._1262, 1598_._326_._peg_._437, 1598_._326_._peg_._800, 1598_._326_._peg_._476, 1598_._326_._peg_._1130, 1598_._326_._peg_._289, 1598_._326_._peg_._1482, 1598_._326_._peg_._2277, 1598_._326_._peg_._799, 1598_._326_._peg_._445